Pathway: Metabolic pathways - Flavobacterium plurextorum (part 7 of 7)
KEGG pathway fplu01100
Organism: Flavobacterium plurextorum (Prokaryotes > Bacteria > Bacteroidota > Flavobacterium)
Genes are placed on KEGG's reference pathway by orthology. The organism may not use every step.

Further reactions:
* 4-Aminobutyraldehyde <=> 4-Aminobutanoate. 4-Aminobutyraldehyde + NAD+ + H2O <=> 4-Aminobutanoate + NADH + H+ (R02549, EC 1.2.1.3). Catalysed by aldehyde dehydrogenase (NAD+): NLG42_22660.
* Putrescine <=> N-Acetylputrescine. Acetyl-CoA + Putrescine <=> CoA + N-Acetylputrescine (R01154, EC 2.3.1.57). Catalysed by diamine N-acetyltransferase: NLG42_00065.
* 3,4-Dihydroxymandelaldehyde <=> 3,4-Dihydroxyphenylethyleneglycol. 3,4-Dihydroxyphenylethyleneglycol + NAD+ <=> 3,4-Dihydroxymandelaldehyde + NADH + H+ (R04880, EC 1.1.1.1). Catalysed by alcohol dehydrogenase, propanol-preferring: adhP, NLG42_18680.
* L-Glutamate 5-semialdehyde <=> L-Glutamate. L-Glutamate 5-semialdehyde + NAD+ + H2O <=> L-Glutamate + NADH + H+ (R00245, EC 1.2.1.88). Catalysed by 1-pyrroline-5-carboxylate dehydrogenase: pruA.
* 3'-Phosphoadenylyl sulfate <=> Adenylyl sulfate. 3'-Phosphoadenylyl sulfate + H2O <=> Adenylyl sulfate + Orthophosphate (R00508, EC 3.1.3.7). Catalysed by bifunctional oligoribonuclease and PAP phosphatase NrnA: NLG42_12280.
* D-Galactose <=> D-Tagatose (R13545, EC 5.3.1.4). Catalysed by L-arabinose isomerase: araA.
* Lactose <=> alpha-D-Glucose + D-Galactose. Lactose + H2O <=> alpha-D-Glucose + D-Galactose (R01678, EC 3.2.1.23). Catalysed by beta-galactosidase: NLG42_17915, NLG42_18305, NLG42_18440, NLG42_19665.
* Raffinose <=> Sucrose. Raffinose + H2O <=> D-Galactose + Sucrose (R01103, EC 3.2.1.22). Catalysed by alpha-galactosidase: NLG42_23070.
* Melibiose <=> D-Glucose. Melibiose + H2O <=> D-Galactose + D-Glucose (R01101, EC 3.2.1.22). Catalysed by alpha-galactosidase: NLG42_23070.
* D-Gal alpha 1->6D-Gal alpha 1->6D-Glucose <=> D-Galactose. D-Gal alpha 1->6D-Gal alpha 1->6D-Glucose + H2O <=> D-Galactose + Melibiose (R05549, EC 3.2.1.22). Catalysed by alpha-galactosidase: NLG42_23070.
* Raffinose <=> Stachyose. Stachyose + H2O <=> Raffinose + D-Galactose (R03634, EC 3.2.1.22). Catalysed by alpha-galactosidase: NLG42_23070.
* sn-Glycerol 3-phosphate <=> Glycerone phosphate. sn-Glycerol 3-phosphate + NAD+ <=> Glycerone phosphate + NADH + H+ (R00842, EC 1.1.1.94). Catalysed by glycerol-3-phosphate dehydrogenase (NAD(P)+): NLG42_03705.
* sn-Glycerol 3-phosphate <=> Glycerone phosphate. sn-Glycerol 3-phosphate + NADP+ <=> Glycerone phosphate + NADPH + H+ (R00844, EC 1.1.1.94). Catalysed by glycerol-3-phosphate dehydrogenase (NAD(P)+): NLG42_03705.
* sn-Glycerol 3-phosphate <=> Glycerol. ATP + Glycerol <=> ADP + sn-Glycerol 3-phosphate (R00847, EC 2.7.1.30). Catalysed by glycerol kinase: glpK (NLG42_23530).
* sn-Glycerol 3-phosphate <=> Glycerone phosphate. sn-Glycerol 3-phosphate + FAD <=> Glycerone phosphate + FADH2 (R00848, EC 1.1.5.3). Catalysed by glycerol-3-phosphate dehydrogenase: NLG42_23525.
* 1-Organyl-2-lyso-sn-glycero-3-phosphocholine <=> 1-Radyl-2-acyl-sn-glycero-3-phosphocholine. 1-Radyl-2-acyl-sn-glycero-3-phosphocholine + H2O <=> 1-Organyl-2-lyso-sn-glycero-3-phosphocholine + Carboxylate (R07387, EC 3.1.1.4). Catalysed by phospholipase A1/A2: NLG42_10435.
* 1,2-Diacyl-sn-glycerol <=> Phosphatidate. ATP + 1,2-Diacyl-sn-glycerol <=> ADP + Phosphatidate (R02240, EC 2.7.1.107). Catalysed by diacylglycerol kinase (ATP): NLG42_10840.
* N-Acetyl-D-glucosamine 6-phosphate <=> D-Glucosamine 6-phosphate. N-Acetyl-D-glucosamine 6-phosphate + H2O <=> D-Glucosamine 6-phosphate + Acetate (R02059, EC 3.5.1.25). Catalysed by N-acetylglucosamine-6-phosphate deacetylase: nagA (NLG42_18070).
* N-Acetyl-D-glucosamine 6-phosphate <=> N-Acetylmuramic acid 6-phosphate. (R)-Lactate + N-Acetyl-D-glucosamine 6-phosphate <=> N-Acetylmuramic acid 6-phosphate + H2O (R08555, EC 4.2.1.126). Catalysed by N-acetylmuramic acid 6-phosphate etherase: murQ (NLG42_12940), murQ (NLG42_23165).
* 1-Aminocyclopropane-1-carboxylate <=> 2-Oxobutanoate. 1-Aminocyclopropane-1-carboxylate + H2O <=> 2-Oxobutanoate + Ammonia (R00997, EC 3.5.99.7). Catalysed by 1-aminocyclopropane-1-carboxylate deaminase: NLG42_09865.
* Phytic acid <=> D-myo-Inositol 1,2,4,5,6-pentakisphosphate. Phytic acid + H2O <=> D-myo-Inositol 1,2,4,5,6-pentakisphosphate + Orthophosphate (R03371, EC 3.1.3.8). Catalysed by 3-phytase: NLG42_06535.
* Lactosylceramide <=> Globotriaosylceramide. H2O + Globotriaosylceramide <=> D-Galactose + Lactosylceramide (R05961, EC 3.2.1.22). Catalysed by alpha-galactosidase: NLG42_23070.
* Globotriaosylceramide <=> Globoside. H2O + Globoside <=> N-Acetyl-D-galactosamine + Globotriaosylceramide (R05963, EC 3.2.1.52). Catalysed by hexosaminidase: NLG42_03295, NLG42_17765, NLG42_17770, NLG42_17980, NLG42_20930.
* GM3 <=> GM2. GM2 + H2O <=> GM3 + N-Acetyl-D-galactosamine (R06004, EC 3.2.1.52). Catalysed by hexosaminidase: NLG42_03295, NLG42_17765, NLG42_17770, NLG42_17980, NLG42_20930.
* 5-Dehydro-4-deoxy-D-glucuronate <=> (4S)-4,6-Dihydroxy-2,5-dioxohexanoate (R04383, EC 5.3.1.17). Catalysed by 4-deoxy-L-threo-5-hexosulose-uronate ketol-isomerase: kduI (NLG42_18980).
* 4-Deoxy-L-threo-hex-4-enopyranuronate <=> 5-Dehydro-4-deoxy-D-glucuronate (R13196, EC 4.2.99.25). Catalysed by unsaturated pyranuronate lyase: NLG42_11470.
* D-Glucose 6-phosphate <=> D-Glucose. ATP + D-Glucose <=> ADP + D-Glucose 6-phosphate (R00299, EC 2.7.1.2). Catalysed by glucokinase: NLG42_15385.
* D-Glucose 6-phosphate <=> D-Fructose 6-phosphate (R00771, EC 5.3.1.9). Catalysed by glucose-6-phosphate isomerase: pgi.
* Lactosylceramide <=> Glucosylceramide. Lactosylceramide + H2O <=> Glucosylceramide + D-Galactose (R03355, EC 3.2.1.23). Catalysed by beta-galactosidase: NLG42_17915, NLG42_18305, NLG42_18440, NLG42_19665.
* Lactosylceramide sulfate <=> Gangliotriaosylceramide-II3 sulfate. Gangliotriaosylceramide-II3 sulfate + H2O <=> Lactosylceramide sulfate + N-Acetyl-D-galactosamine (R12963, EC 3.2.1.52). Catalysed by hexosaminidase: NLG42_03295, NLG42_17765, NLG42_17770, NLG42_17980, NLG42_20930.
* Glutathione <=> Cys-Gly. Glutathione + H2O <=> Cys-Gly + L-Glutamate (R00494, EC 3.4.19.13). Catalysed by gamma-glutamyltranspeptidase / glutathione hydrolase: ggt (NLG42_20645).
* Cys-Gly <=> Glycine + L-Cysteine. Cys-Gly + H2O <=> L-Cysteine + Glycine (R00899, EC 3.4.11.2, 3.4.13.-). Catalysed by aminopeptidase N: NLG42_06390, NLG42_12375, NLG42_16555; dipeptidase D: NLG42_12535.
* Glutathione <=> (5-L-Glutamyl)-L-amino acid. Glutathione + L-Amino acid <=> Cys-Gly + (5-L-Glutamyl)-L-amino acid (R01262, EC 2.3.2.2). Catalysed by gamma-glutamyltranspeptidase / glutathione hydrolase: ggt.
* R-S-Glutathione <=> R-S-Cysteinylglycine. R-S-Glutathione + H2O <=> R-S-Cysteinylglycine + L-Glutamate (R03916, EC 2.3.2.2). Catalysed by gamma-glutamyltranspeptidase / glutathione hydrolase: ggt.
* R-S-Cysteinylglycine <=> S-Substituted L-cysteine. R-S-Cysteinylglycine + H2O <=> S-Substituted L-cysteine + Glycine (R04951, EC 3.4.11.2, 3.4.13.-). Catalysed by aminopeptidase N: NLG42_06390, NLG42_12375, NLG42_16555; dipeptidase D: NLG42_12535.
* Glutathione disulfide <=> Glutathione. Hydrogen peroxide + 2 Glutathione <=> Glutathione disulfide + 2 H2O (R00274, EC 1.11.1.9). Catalysed by glutathione peroxidase: NLG42_16865.
* L-Fucono-1,5-lactone <=> L-Fuconate. L-Fucono-1,5-lactone + H2O <=> L-Fuconate (R10689, EC 3.1.1.120). Catalysed by L-fucono-1,5-lactonase: NLG42_17925, NLG42_18515.
* Peptide <=> L-Proline. Peptide + H2O <=> L-Proline + Peptide (R00135, EC 3.4.11.5). Catalysed by proline iminopeptidase: NLG42_03380, NLG42_04470, NLG42_10280, pip (NLG42_16860), NLG42_18780, pip (NLG42_22070).
* 4-Hydroxy-2-oxoglutarate <=> Glyoxylate. 4-Hydroxy-2-oxoglutarate <=> Pyruvate + Glyoxylate (R00470, EC 4.1.3.42). Catalysed by 2-dehydro-3-deoxyphosphogluconate aldolase / (4S)-4-hydroxy-2-oxoglutarate aldolase: NLG42_03275, NLG42_18960.
* L-Asparagine <=> L-Aspartate. L-Asparagine + H2O <=> L-Aspartate + Ammonia (R00485, EC 3.5.1.1). Catalysed by L-asparaginase: NLG42_06025.
* L-Asparagine <=> L-Aspartate. ATP + L-Aspartate + L-Glutamine + H2O <=> AMP + Diphosphate + L-Asparagine + L-Glutamate (R00578, EC 6.3.5.4). Catalysed by asparagine synthase (glutamine-hydrolysing): asnB (NLG42_11780), asnB (NLG42_11785).
* ITP <=> IMP. ITP + H2O <=> IMP + Diphosphate (R00720, EC 3.6.1.66). Catalysed by XTP/dITP diphosphohydrolase: NLG42_12550.
* ITP <=> IDP. ATP + IDP <=> ADP + ITP (R00722, EC 2.7.4.6). Catalysed by nucleoside-diphosphate kinase: NLG42_23930.
* Ethanol <=> Acetaldehyde. Ethanol + NADP+ <=> Acetaldehyde + NADPH + H+ (R00746, EC 1.1.1.2). Catalysed by alcohol dehydrogenase (NADP+): NLG42_15300.
* Ethanol <=> Acetaldehyde. Ethanol + NAD+ <=> Acetaldehyde + NADH + H+ (R00754, EC 1.1.1.1). Catalysed by alcohol dehydrogenase, propanol-preferring: adhP, NLG42_18680.
* Dolichyl phosphate D-mannose <=> GDP-mannose + Dolichyl phosphate. GDP-mannose + Dolichyl phosphate <=> GDP + Dolichyl phosphate D-mannose (R01009, EC 2.4.1.83). Catalysed by dolichol-phosphate mannosyltransferase: NLG42_02680.
* O-Acetyl-L-homoserine <=> L-Homocysteine. O-Acetyl-L-homoserine + Hydrogen sulfide <=> L-Homocysteine + Acetate (R01287, EC 2.5.1.49). Catalysed by O-acetylhomoserine (thiol)-lyase: NLG42_07165.
* 2-Oxosuccinamate <=> Oxaloacetate. 2-Oxosuccinamate + H2O <=> Oxaloacetate + Ammonia (R00348, EC 3.5.1.3). Catalysed by omega-amidase: NLG42_03245.
* 1,4-beta-D-Xylan <=> D-Xylose. D-Xylose + 1,4-beta-D-Xylan <=> 1,4-beta-D-Xylan + H2O (R01433, EC 3.2.1.37). Catalysed by xylan 1,4-beta-xylosidase: NLG42_10340.
* D-Xylose <=> D-Xylulose (R01432, EC 5.3.1.5). Catalysed by xylose isomerase: xylA.
* Cob(I)alamin <=> Cobamide coenzyme. ATP + Cob(I)alamin <=> Triphosphate + Cobamide coenzyme (R01492, EC 2.5.1.17). Catalysed by cob(I)alamin adenosyltransferase: NLG42_24065.
* Deoxycytidine <=> dCMP. dCMP + H2O <=> Deoxycytidine + Orthophosphate (R01664, EC 3.1.3.5). Catalysed by 5'-nucleotidase: NLG42_14705; 5'/3'-nucleotidase: surE.
* Deoxycytidine <=> dCMP. ATP + Deoxycytidine <=> ADP + dCMP (R01666, EC 2.7.1.74). Catalysed by deoxyadenosine/deoxycytidine kinase: NLG42_07120.
* Pyridoxal <=> Pyridoxamine. Pyridoxamine + H2O + Oxygen <=> Pyridoxal + Ammonia + Hydrogen peroxide (R01710, EC 1.4.3.5). Catalysed by pyridoxamine 5'-phosphate oxidase: pdxH.
* Pyridoxal <=> Pyridoxine. Pyridoxine + Oxygen <=> Pyridoxal + Hydrogen peroxide (R01711, EC 1.4.3.5). Catalysed by pyridoxamine 5'-phosphate oxidase: pdxH.
* (R)-S-Lactoylglutathione <=> (R)-Lactate. (R)-S-Lactoylglutathione + H2O <=> Glutathione + (R)-Lactate (R01736, EC 3.1.2.6). Catalysed by hydroxyacylglutathione hydrolase: NLG42_23510.
* O-Acetyl-L-homoserine <=> L-Homocysteine. O-Acetyl-L-homoserine + Thiosulfate + Thioredoxin + H+ <=> L-Homocysteine + Sulfite + Thioredoxin disulfide + Acetate (R02026). Catalysed by O-acetylhomoserine (thiol)-lyase: NLG42_07165.
* Imidazole-4-acetaldehyde <=> Imidazole-4-acetate. Imidazole-4-acetaldehyde + NAD+ + H2O <=> Imidazole-4-acetate + NADH + H+ (R04065, EC 1.2.1.3). Catalysed by aldehyde dehydrogenase (NAD+): NLG42_22660.
* Arachidonate <=> Phosphatidylcholine. Phosphatidylcholine + H2O <=> 1-Acyl-sn-glycero-3-phosphocholine + Arachidonate (R01317, EC 3.1.1.4). Catalysed by phospholipase A1/A2: NLG42_10435.
* Nicotinamide-beta-riboside <=> Nicotinamide. Nicotinamide-beta-riboside + Orthophosphate <=> Nicotinamide + alpha-D-Ribose 1-phosphate (R02294, EC 2.4.2.1). Catalysed by purine-nucleoside phosphorylase: NLG42_01095.
* Nicotinamide-beta-riboside <=> Nicotinamide D-ribonucleotide. Nicotinamide D-ribonucleotide + H2O <=> Nicotinamide-beta-riboside + Orthophosphate (R02323, EC 3.1.3.5). Catalysed by 5'-nucleotidase: NLG42_14705; 5'/3'-nucleotidase: surE.
* Nicotinamide D-ribonucleotide <=> NAD+. ATP + Nicotinamide D-ribonucleotide <=> Diphosphate + NAD+ (R00137, EC 2.7.7.18). Catalysed by nicotinate-nucleotide adenylyltransferase: nadD.
* L-Rhamnose <=> L-Rhamnulose (R02437, EC 5.3.1.14). Catalysed by L-rhamnose isomerase / sugar isomerase: NLG42_18755, NLG42_19700.
* Deoxycytidine <=> Deoxyuridine. Deoxycytidine + H2O <=> Deoxyuridine + Ammonia (R02485, EC 3.5.4.5). Catalysed by cytidine deaminase: cdd.
* Deoxyuridine <=> dUMP. ATP + Deoxyuridine <=> ADP + dUMP (R02099, EC 2.7.1.21). Catalysed by thymidine kinase: NLG42_02830.
* Deoxyuridine <=> dUMP. dUMP + H2O <=> Deoxyuridine + Orthophosphate (R02102, EC 3.1.3.5). Catalysed by 5'-nucleotidase: NLG42_14705; 5'/3'-nucleotidase: surE.
* Deoxyuridine <=> Uracil. Deoxyuridine + Orthophosphate <=> Uracil + 2-Deoxy-D-ribose 1-phosphate (R02484, EC 2.4.2.3, 2.4.2.1). Catalysed by uridine phosphorylase: NLG42_15465; purine-nucleoside phosphorylase: NLG42_01095.
* beta-D-Fructose 6-phosphate <=> alpha-D-Glucose 6-phosphate. alpha-D-Glucose 6-phosphate <=> beta-D-Fructose 6-phosphate (R02740, EC 5.3.1.9). Catalysed by glucose-6-phosphate isomerase: pgi.
* 2-Deoxy-D-ribose 5-phosphate <=> D-Glyceraldehyde 3-phosphate. 2-Deoxy-D-ribose 5-phosphate <=> D-Glyceraldehyde 3-phosphate + Acetaldehyde (R01066, EC 4.1.2.4). Catalysed by deoxyribose-phosphate aldolase: deoC (NLG42_08010).
* 3-Oxoacyl-[acyl-carrier protein] <=> (3R)-3-Hydroxyacyl-[acyl-carrier protein]. (3R)-3-Hydroxyacyl-[acyl-carrier protein] + NADP+ <=> 3-Oxoacyl-[acyl-carrier protein] + NADPH + H+ (R02767, EC 1.1.1.100). Catalysed by 3-oxoacyl-[acyl-carrier protein] reductase: fabG, NLG42_21655.
* (3R)-3-Hydroxyacyl-[acyl-carrier protein] <=> trans-2,3-Dehydroacyl-[acyl-carrier protein]. (3R)-3-Hydroxyacyl-[acyl-carrier protein] <=> trans-2,3-Dehydroacyl-[acyl-carrier protein] + H2O (R10208, EC 4.2.1.59). Catalysed by 3-hydroxyacyl-[acyl-carrier-protein] dehydratase: NLG42_05010, NLG42_17720, NLG42_23040; UDP-3-O-[3-hydroxymyristoyl] N-acetylglucosamine deacetylase / 3-hydroxyacyl-[acyl-carrier-protein] dehydratase: NLG42_15575.
* UDP-N-acetylmuramoyl-L-alanine <=> UDP-N-acetylmuramoyl-L-alanyl-D-glutamate. ATP + UDP-N-acetylmuramoyl-L-alanine + D-Glutamate <=> ADP + Orthophosphate + UDP-N-acetylmuramoyl-L-alanyl-D-glutamate (R02783, EC 6.3.2.9). Catalysed by UDP-N-acetylmuramoylalanine--D-glutamate ligase: murD (NLG42_08775).
* UDP-N-acetylmuramoyl-L-alanyl-gamma-D-glutamyl-L-lysine <=> UDPMurNAc(oyl-L-Ala-D-gamma-Glu-L-Lys-D-Ala-D-Ala). ATP + UDP-N-acetylmuramoyl-L-alanyl-gamma-D-glutamyl-L-lysine + D-Alanyl-D-alanine <=> ADP + Orthophosphate + UDPMurNAc(oyl-L-Ala-D-gamma-Glu-L-Lys-D-Ala-D-Ala) (R04573, EC 6.3.2.10). Catalysed by Alr-MurF fusion protein: NLG42_06255; UDP-N-acetylmuramoyl-tripeptide--D-alanyl-D-alanine ligase: murF.
* UDPMurNAc(oyl-L-Ala-D-gamma-Glu-L-Lys-D-Ala-D-Ala) <=> MurAc(oyl-L-Ala-D-gamma-Glu-L-Lys-D-Ala-D-Ala)-diphospho-undecaprenol. UDPMurNAc(oyl-L-Ala-D-gamma-Glu-L-Lys-D-Ala-D-Ala) + di-trans,poly-cis-Undecaprenyl phosphate <=> UMP + MurAc(oyl-L-Ala-D-gamma-Glu-L-Lys-D-Ala-D-Ala)-diphospho-undecaprenol (R05629, EC 2.7.8.13). Catalysed by phospho-N-acetylmuramoyl-pentapeptide-transferase: mraY.
* MurAc(oyl-L-Ala-D-gamma-Glu-L-Lys-D-Ala-D-Ala)-diphospho-undecaprenol <=> Undecaprenyl-diphospho-N-acetylmuramoyl-(N-acetylglucosamine)-L-alanyl-gamma-D-glutamyl-L-lysyl-D-alanyl-D-alanine. MurAc(oyl-L-Ala-D-gamma-Glu-L-Lys-D-Ala-D-Ala)-diphospho-undecaprenol + UDP-N-acetyl-alpha-D-glucosamine <=> Undecaprenyl-diphospho-N-acetylmuramoyl-(N-acetylglucosamine)-L-alanyl-gamma-D-glutamyl-L-lysyl-D-alanyl-D-alanine + UDP (R05662, EC 2.4.1.227). Catalysed by UDP-N-acetylglucosamine--N-acetylmuramyl-(pentapeptide) pyrophosphoryl-undecaprenol N-acetylglucosamine transferase: murG.
* XTP <=> Xanthosine 5'-phosphate. XTP + H2O <=> Xanthosine 5'-phosphate + Diphosphate (R02720, EC 3.6.1.66). Catalysed by XTP/dITP diphosphohydrolase: NLG42_12550.
* Pantetheine <=> Pantetheine 4'-phosphate. ATP + Pantetheine <=> ADP + Pantetheine 4'-phosphate (R02971, EC 2.7.1.33). Catalysed by type III pantothenate kinase: NLG42_06770.
* Leukotriene B4 <=> Leukotriene A4. Leukotriene A4 + H2O <=> Leukotriene B4 (R03057, EC 3.3.2.6). Catalysed by leukotriene-A4 hydrolase: NLG42_07460.
* UDP-N-acetylmuramoyl-L-alanine <=> UDP-N-acetylmuramate. ATP + UDP-N-acetylmuramate + L-Alanine <=> ADP + Orthophosphate + UDP-N-acetylmuramoyl-L-alanine (R03193, EC 6.3.2.8). Catalysed by UDP-N-acetylmuramate--alanine ligase: murC (NLG42_08790).
* 4-Trimethylammoniobutanal <=> 4-Trimethylammoniobutanoate. 4-Trimethylammoniobutanal + NAD+ + H2O <=> 4-Trimethylammoniobutanoate + NADH + H+ (R03283, EC 1.2.1.3). Catalysed by aldehyde dehydrogenase (NAD+): NLG42_22660.
* 3'-AMP <=> Adenosine. 3'-AMP + H2O <=> Adenosine + Orthophosphate (R01562, EC 3.1.3.6). Catalysed by 5'/3'-nucleotidase: surE.
* 3'-UMP <=> Uridine. 3'-UMP + H2O <=> Uridine + Orthophosphate (R01877, EC 3.1.3.6). Catalysed by 5'/3'-nucleotidase: surE.
* Carbamate <=> Carbamoyl phosphate. ATP + Carbamate <=> ADP + Carbamoyl phosphate (R01395, EC 6.3.5.5). Catalysed by carbamoyl-phosphate synthase large subunit: carB; carbamoyl-phosphate synthase small subunit: carA.
* D-Allose 6-phosphate <=> D-Allulose 6-phosphate (R09030, EC 5.3.1.6). Catalysed by ribose 5-phosphate isomerase B: rpiB.
* L-Selenocysteine <=> L-Alanine + Hydrogen selenide. L-Selenocysteine + Reduced acceptor <=> Hydrogen selenide + L-Alanine + Acceptor (R03599, EC 4.4.1.16). Catalysed by cysteine desulfurase / selenocysteine lyase: NLG42_05625, NLG42_22425.
* Linoleate <=> Phosphatidylcholine. Phosphatidylcholine + H2O <=> 1-Acyl-sn-glycero-3-phosphocholine + Linoleate (R07064, EC 3.1.1.4). Catalysed by phospholipase A1/A2: NLG42_10435.
* Glutaminyl-tRNA <=> L-Glutamine. ATP + L-Glutamine + tRNA(Gln) <=> AMP + Diphosphate + Glutaminyl-tRNA (R03652, EC 6.1.1.18). Catalysed by glutaminyl-tRNA synthetase: NLG42_04680.
* Phylloquinone <=> Phylloquinol. Phylloquinone + NADH + H+ <=> Phylloquinol + NAD+ (R03816, EC 1.6.5.2). Catalysed by NAD(P)H dehydrogenase (quinone): NLG42_20790.
* 3'-CMP <=> Cytidine. 3'-CMP + H2O <=> Cytidine + Orthophosphate (R02370, EC 3.1.3.6). Catalysed by 5'/3'-nucleotidase: surE.
* Globoside <=> alpha-D-Galactosyl-(1->4)-beta-D-galactosyl-(1->4)-beta-D-glucosyl-(1<->1)-ceramide. alpha-D-Galactosyl-(1->4)-beta-D-galactosyl-(1->4)-beta-D-glucosyl-(1<->1)-ceramide + N-Acetyl-D-galactosamine <=> Globoside + H2O (R04184, EC 3.2.1.52). Catalysed by hexosaminidase: NLG42_03295, NLG42_17765, NLG42_17770, NLG42_17980, NLG42_20930.
* alpha-D-Galactosyl-(1->4)-beta-D-galactosyl-(1->4)-beta-D-glucosyl-(1<->1)-ceramide <=> Lactosylceramide. alpha-D-Galactosyl-(1->4)-beta-D-galactosyl-(1->4)-beta-D-glucosyl-(1<->1)-ceramide + H2O <=> D-Galactose + Lactosylceramide (R03618, EC 3.2.1.22). Catalysed by alpha-galactosidase: NLG42_23070.
* N-Acetyl-D-galactosaminyl-(N-acetylneuraminyl)-D-galactosyl-D-glucosylceramide <=> GM3. N-Acetyl-D-galactosaminyl-(N-acetylneuraminyl)-D-galactosyl-D-glucosylceramide + H2O <=> GM3 + N-Acetyl-D-galactosamine (R04586, EC 3.2.1.52). Catalysed by hexosaminidase: NLG42_03295, NLG42_17765, NLG42_17770, NLG42_17980, NLG42_20930.
* GM3 <=> Lactosylceramide. Lactosylceramide + N-Acetylneuraminate <=> GM3 + H2O (R03491, EC 3.2.1.18). Catalysed by sialidase-1: NLG42_18065.
* 5-Hydroxyindoleacetaldehyde <=> 5-Hydroxyindoleacetate. 5-Hydroxyindoleacetaldehyde + NAD+ + H2O <=> 5-Hydroxyindoleacetate + H+ + NADH (R04903, EC 1.2.1.3). Catalysed by aldehyde dehydrogenase (NAD+): NLG42_22660.
* L-Selenocystathionine <=> Selenohomocysteine. L-Selenocystathionine + H2O <=> Selenohomocysteine + Ammonia + Pyruvate (R04941, EC 4.4.1.13). Catalysed by cysteine-S-conjugate beta-lyase: NLG42_03500.
* Selenohomocysteine <=> L-Selenomethionine. Selenohomocysteine + 5-Methyltetrahydropteroyltri-L-glutamate <=> L-Selenomethionine + Tetrahydropteroyltri-L-glutamate (R09365, EC 2.1.1.13, 2.1.1.14). Catalysed by 5-methyltetrahydrofolate--homocysteine methyltransferase: NLG42_07265, metH; 5-methyltetrahydropteroyltriglutamate--homocysteine methyltransferase: metE.
* L-Selenomethionine <=> Methaneselenol. L-Selenomethionine + H2O <=> Methaneselenol + Ammonia + 2-Oxobutanoate (R04770, EC 4.4.1.11). Catalysed by methionine-gamma-lyase: NLG42_10955.
* L-Selenomethionine <=> Selenomethionyl-tRNA(Met). ATP + L-Selenomethionine + tRNA(Met) <=> AMP + Diphosphate + Selenomethionyl-tRNA(Met) (R04773, EC 6.1.1.10). Catalysed by methionyl-tRNA synthetase: metG (NLG42_04080).
* GA2 <=> Lactosylceramide. GA2 + H2O <=> Lactosylceramide + N-Acetyl-D-galactosamine (R03492, EC 3.2.1.52). Catalysed by hexosaminidase: NLG42_03295, NLG42_17765, NLG42_17770, NLG42_17980, NLG42_20930.
* Guanosine 3'-phosphate <=> Guanosine. Guanosine 3'-phosphate + H2O <=> Guanosine + Orthophosphate (R02148, EC 3.1.3.6). Catalysed by 5'/3'-nucleotidase: surE.
* trans-3-Chloroacrylic acid <=> trans-3-Chloroallyl aldehyde. trans-3-Chloroallyl aldehyde + H2O <=> trans-3-Chloroacrylic acid + 2 H+ (R05237, EC 1.2.1.3). Catalysed by aldehyde dehydrogenase (NAD+): NLG42_22660.
* trans-3-Chloroallyl aldehyde <=> trans-3-Chloro-2-propene-1-ol. trans-3-Chloro-2-propene-1-ol + NAD+ <=> trans-3-Chloroallyl aldehyde + NADH + H+ (R05233, EC 1.1.1.1). Catalysed by alcohol dehydrogenase, propanol-preferring: adhP, NLG42_18680.
* cis-3-Chloroacrylic acid <=> cis-3-Chloroallyl aldehyde. cis-3-Chloroallyl aldehyde + H2O <=> cis-3-Chloroacrylic acid + 2 H+ (R05238, EC 1.2.1.3). Catalysed by aldehyde dehydrogenase (NAD+): NLG42_22660.
* cis-3-Chloroallyl aldehyde <=> cis-3-Chloro-2-propene-1-ol. cis-3-Chloro-2-propene-1-ol + NAD+ <=> cis-3-Chloroallyl aldehyde + NADH + H+ (R05234, EC 1.1.1.1). Catalysed by alcohol dehydrogenase, propanol-preferring: adhP, NLG42_18680.
* Chloroacetic acid <=> Chloroacetaldehyde. Chloroacetaldehyde + NAD+ + H2O <=> Chloroacetic acid + NADH + H+ (R05286, EC 1.2.1.3). Catalysed by aldehyde dehydrogenase (NAD+): NLG42_22660.
* L-Allothreonine <=> Glycine. L-Allothreonine <=> Glycine + Acetaldehyde (R06171, EC 4.1.2.48). Catalysed by threonine aldolase: NLG42_13215.
* (6Z,9Z,12Z)-Octadecatrienoic acid <=> Linoleate. Linoleate + 2 Reduced ferredoxin + Oxygen + 2 H+ <=> (6Z,9Z,12Z)-Octadecatrienoic acid + 2 Oxidized ferredoxin + 2 H2O (R07063, EC 1.14.19.46). Catalysed by sn-1 linoleoyl-lipid 6-desaturase: NLG42_08485, NLG42_21180.
* 1-(1-Alkenyl)-sn-glycero-3-phosphoethanolamine <=> O-1-Alk-1-enyl-2-acyl-sn-glycero-3-phosphoethanolamine. O-1-Alk-1-enyl-2-acyl-sn-glycero-3-phosphoethanolamine + H2O <=> 1-(1-Alkenyl)-sn-glycero-3-phosphoethanolamine + Carboxylate (R07379, EC 3.1.1.4). Catalysed by phospholipase A1/A2: NLG42_10435.
* Linamarin <=> Acetone cyanohydrin. Linamarin + H2O <=> Acetone cyanohydrin + beta-D-Glucose (R10040, EC 3.2.1.21). Catalysed by beta-glucosidase: NLG42_07545, bglX, NLG42_17080, NLG42_17825, NLG42_17905, NLG42_19740; beta-glucosidase: NLG42_23355.
* (S)-2-Aminobutanoate <=> 2-Oxobutanoate. (S)-2-Aminobutanoate + 2-Oxoglutarate <=> 2-Oxobutanoate + L-Glutamate (R10991, EC 2.6.1.42). Catalysed by branched-chain amino acid aminotransferase: NLG42_00745, NLG42_22865.
* Dextran <=> Isomaltose (R11309, EC 3.2.1.11). Catalysed by dextranase: NLG42_16165.
* H. pylori KDO2-lipid IVA <=> Stearoyl-KDO2-lipid IVA. Octadecanoyl-[acyl-carrier protein] + H. pylori KDO2-lipid IVA <=> Stearoyl-KDO2-lipid IVA + Acyl-carrier protein (R12193, EC 2.3.1.-). Catalysed by Kdo2-lipid IVA lauroyltransferase/acyltransferase: NLG42_20630.
* Daidzin <=> Daidzein. Daidzin + H2O <=> Daidzein + beta-D-Glucose (R13051, EC 3.2.1.21). Catalysed by beta-glucosidase: NLG42_07545, bglX, NLG42_17080, NLG42_17825, NLG42_17905, NLG42_19740; beta-glucosidase: NLG42_23355.
* beta-L-Fucopyranose <=> L-Fucono-1,5-lactone. beta-L-Fucopyranose + NADP+ <=> L-Fucono-1,5-lactone + NADPH + H+ (R13105, EC 1.1.1.435). Catalysed by L-fucose dehydrogenase: NLG42_17920, NLG42_18520.
* Acyl-[acyl-carrier protein] + Malonyl-[acyl-carrier protein] <=> 3-Oxoacyl-[acyl-carrier protein] + CO2 + Acyl-carrier protein (R02768, EC 2.3.1.179, 2.3.1.41). Catalysed by 3-oxoacyl-[acyl-carrier-protein] synthase I: NLG42_05050, NLG42_05065, NLG42_05135, NLG42_17725; 3-oxoacyl-[acyl-carrier-protein] synthase II: fabF.

Other genes on the map:
* NLG42_13155: c-type cytochrome [K00406]
* NLG42_13150: CcoQ/FixQ family Cbb3-type cytochrome c oxidase assembly chaperone [K00407]
* atpB (NLG42_04885): F0F1 ATP synthase subunit A [K02108]
* NLG42_04895: F0F1 ATP synthase subunit B [K02109]
* atpE (NLG42_04890): ATP synthase F0 subunit C [K02110]
* atpA (NLG42_04905): F0F1 ATP synthase subunit alpha [K02111; EC 7.1.2.2, 7.2.2.1]
* atpD (NLG42_03880): F0F1 ATP synthase subunit beta [K02112; EC 7.1.2.2, 7.2.2.1]
* atpH (NLG42_04900): ATP synthase F1 subunit delta [K02113]
* NLG42_03875: F0F1 ATP synthase subunit epsilon [K02114]
* atpG (NLG42_04910): ATP synthase F1 subunit gamma [K02115]
* NLG42_07940: cbb3-type cytochrome c oxidase subunit I [K02274; EC 7.1.1.9]
* NLG42_07935: cytochrome c oxidase subunit II [K02275; EC 7.1.1.9]
* NLG42_08025: cytochrome c oxidase subunit 3 [K02276; EC 7.1.1.9]
* NLG42_08030: cytochrome c oxidase subunit 3 [K02276; EC 7.1.1.9]
* NLG42_08035: cytochrome C oxidase subunit IV family protein [K02277; EC 7.1.1.9]
* nagB (NLG42_12435): glucosamine-6-phosphate deaminase [K02564; EC 3.5.99.6]
* nagB (NLG42_20935): glucosamine-6-phosphate deaminase [K02564; EC 3.5.99.6]
* nagB (NLG42_23135): glucosamine-6-phosphate deaminase [K02564; EC 3.5.99.6]
* NLG42_08760: transpeptidase family protein [K03587; EC 3.4.16.4]
* mtgA (NLG42_02920): monofunctional biosynthetic peptidoglycan transglycosylase [K03814; EC 2.4.99.28]
* NLG42_16645: NAD(P)/FAD-dependent oxidoreductase [K03885; EC 1.6.5.9]
* NLG42_04210: transglycosylase domain-containing protein [K05366; EC 2.4.99.28, 3.4.16.4]
* pbpC (NLG42_07375): penicillin-binding protein 1C [K05367; EC 2.4.99.28]
* mrdA (NLG42_06985): penicillin-binding protein 2 [K05515; EC 3.4.16.4]
* NLG42_23210: DoxX family membrane protein [K05908; EC 1.8.5.2]
* NLG42_04420: c-type cytochrome [K08738]
* ccoN (NLG42_13145): cytochrome-c oxidase, cbb3-type subunit I [K15862; EC 7.1.1.9]
* NLG42_22405: LLM class flavin-dependent oxidoreductase [K26058; EC 1.14.14.181]

Modules complete in this genome:
* Lysine biosynthesis, DAP aminotransferase pathway, aspartate => lysine (M00527)
* Valine/isoleucine biosynthesis, pyruvate => valine / 2-oxobutanoate => isoleucine (M00019)
* Serine biosynthesis, glycerate-3P => serine (M00020)
* Tryptophan biosynthesis, chorismate => tryptophan (M00023)
* C10-C20 isoprenoid biosynthesis, bacteria (M00364)
* Histidine biosynthesis, PRPP => histidine (M00026)
* Methionine degradation (M00035)
* De novo purine biosynthesis, PRPP + glutamine => IMP (M00048)
* Adenine ribonucleotide biosynthesis, IMP => ADP,ATP (M00049)
* Guanine ribonucleotide biosynthesis, IMP => GDP,GTP (M00050)
* Pyrimidine ribonucleotide biosynthesis, UMP => UDP/UTP,CDP/CTP (M00052)
* Cytochrome c oxidase, cbb3-type (M00156)
* Deoxyribonucleotide biosynthesis, ADP/GDP/CDP/UDP => dATP/dGTP/dCTP/dUTP (M00053)
* beta-Oxidation, acyl-CoA synthesis (M00086)
* CMP-KDO biosynthesis, ribulose-5P => CMP-KDO (M00063)
* Formaldehyde assimilation, ribulose monophosphate pathway (M00345)
* Histidine degradation, histidine => N-formiminoglutamate => glutamate (M00045)
* NADH:quinone oxidoreductase, prokaryotes (M00144)
* Citrate cycle, first carbon oxidation, oxaloacetate => 2-oxoglutarate (M00010)
* Citrate cycle, second carbon oxidation, 2-oxoglutarate => oxaloacetate (M00011)
* Glyoxylate cycle (M00012)
* Glycolysis, core module involving three-carbon compounds (M00002)
* Gluconeogenesis, oxaloacetate => fructose-6P (M00003)
* Pentose phosphate pathway (Pentose phosphate cycle) (M00004)
* PRPP biosynthesis, ribose-5P => PRPP (M00005)
* Pentose phosphate pathway, oxidative phase, glucose-6P => ribulose-5P (M00006)
* Glycolysis (Embden-Meyerhof pathway), glucose => pyruvate (M00001)
* NAD biosynthesis, aspartate => quinolinate => NAD (M00115)
* Pantothenate biosynthesis, valine/L-aspartate => pantothenate (M00119)
* Pentose phosphate pathway, non-oxidative phase, fructose-6P => ribose-5P (M00007)
* Citrate cycle (TCA cycle, Krebs cycle) (M00009)
* Proline biosynthesis, glutamate => proline (M00015)
* Threonine biosynthesis, aspartate => homoserine => threonine (M00018)
* Coenzyme A biosynthesis, pantothenate => CoA (M00120)
* Heme biosynthesis, plants and bacteria, glutamate => heme (M00121)
* Isoleucine biosynthesis, pyruvate => 2-oxobutanoate (M00535)
* Cytochrome c oxidase, prokaryotes (M00155)
* Glycine cleavage system (M00621)
* Galactose degradation, Leloir pathway, galactose => alpha-D-glucose-1P (M00632)
* Assimilatory nitrate reduction, nitrate => ammonia (M00531)
* UDP-Gal biosynthesis, Gal => UDP-Gal (M00554)
* Isoleucine biosynthesis, threonine => 2-oxobutanoate => isoleucine (M00570)
* Galacturonate degradation, bacteria, galacturonate => pyruvate + glyceraldehyde-3P (M00631)
* F-type ATPase, prokaryotes and chloroplasts (M00157)
* Phosphate acetyltransferase-acetate kinase pathway, acetyl-CoA => acetate (M00579)
* Pentose phosphate pathway, archaea, fructose-6P => ribose-5P (M00580)
* Leucine biosynthesis, 2-oxoisovalerate => 2-oxoisocaproate (M00432)
* Fatty acid biosynthesis, initiation (M00082)
* Fatty acid biosynthesis, elongation (M00083)
* CAM (Crassulacean acid metabolism), dark (M00168)
* Pyruvate oxidation, pyruvate => acetyl-CoA (M00307)
* Phosphatidylethanolamine (PE) biosynthesis, PA => PS => PE (M00093)
* dTDP-L-Rha biosynthesis, Glc-1P => dTDP-L-Rha (M00793)
* Glycogen biosynthesis, glucose-1P => glycogen/starch (M00854)
* Lipoic acid biosynthesis, plants and bacteria, octanoyl-ACP => dihydrolipoyl-E2/H (M00881)
* Proline degradation, proline => glutamate (M00970)
* Proline metabolism (M00972)
* GDP-L-Fuc biosynthesis, GDP-Man => GDP-L-Fuc (M01016)
* UDP-GalNAcA biosynthesis, UDP-GlcNAc => UDP-GalNAcA (M01036)
* GDP-D-Rha4N biosynthesis, Fru-6P => GDP-D-Rha4N (M01006)
* Zeaxanthin biosynthesis, lycopene => beta-carotene => zeaxanthin (M01045)
* GDP-Man biosynthesis, Fru-6P => GDP-Man (M01000)
